Path2Models BMID000000140839: Glycerophospholipid metabolism
Organism: Shewanella piezotolerans (strain WP3 / JCM 13877)
28 reactions and 36 genes.
The model assigns no subsystems; reactions are grouped by the KEGG pathway of their KEGG reaction, so a group may be only a fragment of its pathway. Arrows are two-way because the pipeline did not curate directions.

- H(+) + CMP + 3-sn-phosphatidyl-L-serine <-> a CDP-diacylglycerol + L-serine in the intracellular. CDP-diacylglycerol:L-serine 3-phosphatidyltransferase (EC 2.7.8.8), encoded by swp_2507 or MetaCyc_GH6V_2455_MONOMER.
- H(+) + diphosphate(3-) + a CDP-diacylglycerol <-> H(+) + a 1,2-diacylglycerol-3-phosphate + CTP(3-) in the intracellular. CTP:phosphatidate cytidyltransferase (EC 2.7.7.41), encoded by swp_3516 or MetaCyc_GH6V_3425_MONOMER.
- a 1,2-diacylglycerol-3-phosphate + CoA <-> 1-acyl-sn-glycerol 3-phosphate + acyl-CoA in the intracellular. acyl-CoA:1-acyl-sn-glycerol-3-phosphate 2-O-acyltransferase (EC 2.3.1.51), encoded by swp_0559 or MetaCyc_GH6V_543_MONOMER.
- CoA + 1-acyl-sn-glycerol 3-phosphate <-> acyl-CoA + sn-glycerol 3-phosphate(2-) in the intracellular. acyl-CoA:sn-glycerol-3-phosphate 1-O-acyltransferase (EC 2.3.1.15), encoded by swp_1116 or swp_3048 or swp_4820 or MetaCyc_GH6V_1075_MONOMER or MetaCyc_GH6V_2982_MONOMER or MetaCyc_GH6V_4666_MONOMER.
- H2O + sn-glycero-3-phosphoethanolamine zwitterion <-> H(+) + ethanolamine + sn-glycerol 3-phosphate(2-) in the intracellular. sn-Glycero-3-phosphoethanolamine glycerophosphohydrolase (EC 3.1.4.2, 3.1.4.46), encoded by swp_0775.
- ethanolamine + 3-sn-phosphatidyl-L-serine <-> sn-glycero-3-phosphoethanolamine zwitterion + L-serine in the intracellular. L-1-phosphatidylethanolamine:L-serine phosphatidyltransferase (EC 2.7.8.29), encoded by swp_0778.
- H2O + sn-glycero-3-phosphoethanolamine zwitterion <-> H(+) + fatty acid anion + 1-acyl-sn-glycero-3-phosphoethanolamine in the intracellular. Phosphatidylethanolamine 2-acylhydrolase (EC 3.1.1.4), encoded by swp_4060.
- H(+) + 2-acylglycerophosphocholine + fatty acid anion <-> H(+) + a 1,2-diacyl-sn-glycero-3-phosphocholine + H2O in the intracellular. Phosphatidylcholine 1-acylhydrolase (EC 3.1.1.32), encoded by swp_4060 or MetaCyc_GH6V_3948_MONOMER.
- H(+) + fatty acid anion + 1-acylglycerophosphocholine <-> H(+) + a 1,2-diacyl-sn-glycero-3-phosphocholine + H2O in the intracellular. Phosphatidylcholine 2-acylhydrolase (EC 3.1.1.4), encoded by swp_4060.
- H2O + 3-sn-phosphatidyl-L-serine <-> 2-acyl-sn-glycero-3-phosphoserine + fatty acid anion in the intracellular. Phosphatidylserine 1-acylhydrolase (EC 3.1.1.32), encoded by swp_4060.
- H2O + sn-glycero-3-phosphoethanolamine zwitterion <-> H(+) + fatty acid anion + 2-acyl-sn-glycero-3-phosphoethanolamine in the intracellular. Phosphatidylethanolamine 1-acylhydrolase (EC 3.1.1.32), encoded by swp_4060 or MetaCyc_GH6V_3948_MONOMER.
- H2O + 1-acyl-sn-glycero-3-phosphoethanolamine <-> H(+) + sn-glycero-3-phosphoethanolamine zwitterion + fatty acid anion in the intracellular. 1-Acyl-sn-glycero-3-phosphoethanolamine aldehydohydrolase (EC 3.1.1.5), encoded by swp_5081.
- H2O + 2-acyl-sn-glycero-3-phosphoethanolamine <-> sn-glycero-3-phosphoethanolamine zwitterion + fatty acid anion in the intracellular. L-2-Lysophosphatidylethanolamine aldehydohydrolase (EC 3.1.1.5), encoded by swp_5081.
- H2O + 2-acylglycerophosphocholine <-> H(+) + L-alpha-glycerophosphocholine + fatty acid anion in the intracellular. R02744 (EC 3.1.1.5), encoded by swp_5081 or MetaCyc_GH6V_2212_MONOMER or MetaCyc_GH6V_4930_MONOMER.
- H2O + 1-acylglycerophosphocholine <-> L-alpha-glycerophosphocholine + fatty acid anion in the intracellular. 1-Acyl-sn-glycero-3-phosphocholine acylhydrolase (EC 3.1.1.4, 3.1.1.5), encoded by swp_5081.
- H2O + L-alpha-glycerophosphocholine <-> H(+) + sn-glycerol 3-phosphate(2-) + choline in the intracellular. sn-Glycero-3-phosphocholine glycerophosphohydrolase (EC 3.1.4.2, 3.1.4.46), encoded by swp_0775.
- H(+) + NADH(2-) + glycerone phosphate <-> sn-glycerol 3-phosphate(2-) + NAD(+) in the intracellular. sn-Glycerol-3-phosphate:NAD+ 2-oxidoreductase (EC 1.1.1.261, 1.1.1.8, 1.1.1.94), encoded by swp_0081.
- H(+) + NADPH + glycerone phosphate <-> NADP(+) + sn-glycerol 3-phosphate(2-) in the intracellular. sn-Glycerol-3-phosphate:NADP+ 2-oxidoreductase (EC 1.1.1.261, 1.1.1.94), encoded by swp_0081 or MetaCyc_GH6V_82_MONOMER.
- H(+) + sn-glycerol 3-phosphate(2-) + FAD <-> H(+) + FADH2 + glycerone phosphate in the intracellular. sn-Glycerol-3-phosphate:(acceptor) 2-oxidoreductase (EC 1.1.5.3, 1.1.99.5), encoded by swp_4318.
- H2O + 3-(3-sn-phosphatidyl)-sn-glycerol 1-phosphate <-> sn-glycerol 3-phosphate(2-) + phosphate in the intracellular. Phosphatidylglycerophosphate phosphohydrolase (EC 3.1.3.27), encoded by swp_0373 or swp_1345 or MetaCyc_GH6V_1294_MONOMER.
- H(+) + diphosphate(3-) + CDP-glycerol(2-) <-> H(+) + CTP(3-) + sn-glycerol 3-phosphate(2-) in the intracellular. CTP:sn-glycerol-3-phosphate cytidylyltransferase (EC 2.7.7.39), encoded by swp_1604 or swp_5056 or MetaCyc_GH6V_1556_MONOMER or MetaCyc_GH6V_4904_MONOMER.
- H(+) + a 1,2-diacylglycerol-3-phosphate + CDP <-> 1,2-diacyl-sn-glycerol + CTP(3-) in the intracellular. CTP:1,2-diacyl-sn-glycerol 3-phosphotransferase (EC 2.7.1.174), encoded by swp_3086.
- H(+) + a 1,2-diacylglycerol-3-phosphate + ADP <-> ATP + 1,2-diacyl-sn-glycerol in the intracellular. ATP:1,2-diacylglycerol 3-phosphotransferase (EC 2.7.1.107), encoded by swp_3086 or MetaCyc_GH6V_3015_MONOMER.
- 1,2-diacyl-sn-glycerol + phosphate <-> a 1,2-diacylglycerol-3-phosphate + H2O in the intracellular. 1,2-diacyl-sn-glycerol 3-phosphate phosphohydrolase (EC 3.1.3.4, 3.1.3.81), encoded by swp_3086.
- H(+) + CMP + 3-(3-sn-phosphatidyl)-sn-glycerol 1-phosphate <-> a CDP-diacylglycerol + sn-glycerol 3-phosphate(2-) in the intracellular. CDP-diacylglycerol:sn-glycerol-3-phosphate 3-phosphatidyltransferase (EC 2.7.8.5), encoded by swp_2796 or MetaCyc_GH6V_2737_MONOMER.
- H(+) + CMP + a cardiolipin <-> a CDP-diacylglycerol + sn-glycerol 3-phosphate(2-) in the intracellular. CDP-diacylglycerol:phosphatidylglycerol 3-phosphatidyltransferase (EC 2.7.8.-, 2.7.8.5), encoded by swp_2599 or MetaCyc_GH6V_2548_MONOMER.
- alditol + a cardiolipin <-> 2 sn-glycerol 3-phosphate(2-) in the intracellular. R07390 (EC 2.7.8.-), encoded by swp_2599 or MetaCyc_GH6V_2548_MONOMER.
- H(+) + 3-sn-phosphatidyl-L-serine <-> CO(2) + sn-glycero-3-phosphoethanolamine zwitterion in the intracellular. Phsophatidyl-L-serine carboxy-lyase (EC 4.1.1.65), encoded by swp_0778 or MetaCyc_GH6V_752_MONOMER.